Xylene degradation in Streptococcus pneumoniae (strain CGSP14)
Subsystem of Path2Models BMID000000141636, a genome-scale metabolic model of Streptococcus pneumoniae (strain CGSP14). It holds 2 reactions and 3 genes.
The model assigns no subsystems; reactions are grouped by the KEGG pathway of their KEGG reaction, so a group may be only a fragment of its pathway. Arrows are two-way because the pipeline did not curate directions.

1. acetaldehyde:NAD+ oxidoreductase (CoA-acetylating) (MNXR353_i), EC 1.2.1.10
   H(+) + NADH(2-) + acetyl-CoA(4-) <=> CoA + acetaldehyde + NAD(+)  (intracellular)
   Genes: SPCG_1991 or MetaCyc_GI38_2042_MONOMER
   KEGG R00228

2. 2-Hydroxy-5-methyl-cis,cis-muconate 2-Oxo-5-methyl-cis-muconate isomerase (MNXR30526_i), EC 5.3.2.-
   2-Hydroxy-5-methyl-cis,cis-muconate <=> 5-methyl-2-oxo-3-hexene-1,6-dioate  (intracellular)
   Genes: SPCG_0996
   KEGG R05389

Genes: SPCG_1991, MetaCyc_GI38_2042_MONOMER, SPCG_0996